Shigella_1 (cgj-tang/MAMBO_MCMC_run): Porphyrin and chlorophyll metabolism
Organism: Shigella flexneri 2a str. 301
24 reactions and 18 genes.
The model file names no subsystems; reactions are grouped by the subsystem or pathway that their identifiers have in BiGG, VMH, KEGG or MetaCyc, so a group may be only a fragment of its pathway.

1. Uroporphyrinogen I carboxy-lyase, EC 4.1.1.37
   4 H+ + UroporphyrinogenI ⇌ 4 CO2 + CoproporphyrinogenI  (cytosol_0)
   Genes: fig|198214.7.peg.4793

2. ATP:cob(I)yrinic acid-a,c-diamide Cobeta-adenosyltransferase, EC 2.5.1.17
   ATP + H+ + Cob(I)yrinate diamide ⇌ Triphosphate + Adenosyl cobyrinate diamide  (cytosol_0)
   Genes: fig|198214.7.peg.1493

3. ATP:cobinamide Cobeta-adenosyltransferase, EC 2.5.1.17
   ATP + H+ + Cobinamide ⇌ Triphosphate + Adenosyl cobinamide  (cytosol_0)
   Genes: fig|198214.7.peg.1493

4. Adenosyl cobinamide kinase, EC 2.7.1.156
   ATP + Adenosyl cobinamide ⇌ ADP + H+ + Adenosyl cobinamide phosphate  (cytosol_0)
   Genes: (fig|198214.7.peg.2467) or (fig|198214.7.peg.69)

5. Adenosyl cobinamide phosphate guanyltransferase, EC 2.7.7.62
   GTP + Adenosyl cobinamide phosphate ⇌ PPi + H+ + Adenosylcobinamide-GDP  (cytosol_0)
   Genes: fig|198214.7.peg.2467

6. Adenosylcobalamin 5'-phosphate synthase, EC 2.7.8.26
   alpha-Ribazole + Adenosylcobinamide-GDP ⇌ H+ + GMP + Calomide  (cytosol_0)
   Genes: fig|198214.7.peg.2466

7. rxn04413, EC 2.7.1.156
   GTP + Adenosyl cobinamide ⇌ GDP + H+ + Adenosyl cobinamide phosphate  (cytosol_0)
   Genes: (fig|198214.7.peg.2467) or (fig|198214.7.peg.69)

8. 5 aminolevulinate hydro lyase adding 5 aminolevulinate and cyclizing porphobilinogen forming, EC 4.2.1.24
   2 5-Aminolevulinate → 2 H2O + H+ + Porphobilinogen  (cytosol_0)
   Genes: fig|198214.7.peg.285

9. porphobilinogen 4 2 carboxyethyl 3 carboxymethylpyrrol 2 ylmethyltransferase hydrolysing, EC 2.5.1.61, 4.3.1.8
   H2O + 4 Porphobilinogen → 4 NH3 + Hydroxymethylbilane  (cytosol_0)
   Genes: fig|198214.7.peg.4572

10. Hydroxymethylbilane hydro-lyase(cyclizing), EC 4.2.1.75
   Hydroxymethylbilane ⇌ H2O + UroporphyrinogenIII  (cytosol_0)
   Genes: fig|198214.7.peg.4571

11. Uroporphyrinogen-III carboxy-lyase, EC 4.1.1.37
   4 H+ + UroporphyrinogenIII ⇌ 4 CO2 + CoproporphyrinogenIII  (cytosol_0)
   Genes: fig|198214.7.peg.4793

12. coproporphyrinogen III S adenosyl L methionine oxidoreductasedecarboxylating, EC 1.3.98.3, 1.3.99.22
   2 S-Adenosyl-L-methionine + CoproporphyrinogenIII ⇌ 2 CO2 + 2 L-Methionine + ProtoporphyrinogenIX + 2 5'-Deoxyadenosine  (cytosol_0)
   Genes: fig|198214.7.peg.4640

13. Coproporphyrinogen:oxygen oxidoreductase(decarboxylating), EC 1.3.3.3
   O2 + 2 H+ + CoproporphyrinogenIII ⇌ 2 H2O + 2 CO2 + ProtoporphyrinogenIX  (cytosol_0)
   Genes: fig|198214.7.peg.2974

14. precorrin-8X methylmutase, EC 5.4.1.2, 5.4.99.60
   2 H+ + Cobalt-precorrin 8 ⇌ Cobyrinate  (cytosol_0)
   Genes: fig|198214.7.peg.706

15. Fe(II):oxygen oxidoreductase, EC 1.16.3.1
   O2 + 4 H+ + 4 Fe2+ ⇌ 2 H2O + 4 fe3  (cytosol_0)
   Genes: fig|198214.7.peg.887

16. Nicotinate nucleotide dimethylbenzimidazole phospho D ribosyltransferase, EC 2.4.2.21
   Nicotinate ribonucleotide + Dimethylbenzimidazole ⇌ H+ + Niacin + alpha-Ribazole 5'-phosphate  (cytosol_0)
   Genes: fig|198214.7.peg.2465

17. alpha-ribazole 5-phosphate phosphatase, EC 3.1.3.73
   H2O + alpha-Ribazole 5'-phosphate → Phosphate + alpha-Ribazole  (cytosol_0)
   Genes: fig|198214.7.peg.750

18. Precorrin 8X 11,12-methylmutase, EC 5.4.1.2, 5.4.99.61
   3 H+ + Precorrin 8 ⇌ Hydrogenobyrinate  (cytosol_0)
   Genes: fig|198214.7.peg.706

19. protoheme ferro lyase protoporphyrin forming, EC 4.99.1.1
   Protoporphyrin + Fe2+ ⇌ Heme + 2 H+  (cytosol_0)
   Genes: fig|198214.7.peg.482

20. protoheme IX farnesyltransferase, EC 2.5.1.-
   H2O + Heme + Farnesyldiphosphate ⇌ PPi + H+ + hemeO  (cytosol_0)
   Genes: fig|198214.7.peg.424

21. S-Adenosyl-L-methionine:uroporphyrin-III C-methyltransferase, EC 1.3.1.76
   NAD + Precorrin 2 → NADH + 2 H+ + Sirohydrochlorin  (cytosol_0)
   Genes: unknown gene

22. S-Adenosyl-L-methionine:uroporphyrin-III C-methyltransferase, EC 4.99.1.4
   Sirohydrochlorin + Fe2+ → 2 H+ + Siroheme  (cytosol_0)
   Genes: unknown gene

23. L-Glutamate:tRNA(Glu) ligase (AMP-forming), EC 6.1.1.17, 6.1.1.24
   ATP + L-Glutamate + tRNA-Glu → PPi + AMP + H+ + L-Glutamyl-tRNA-Glu  (cytosol_0)
   Genes: fig|198214.7.peg.2941

24. L glutamate semialdehyde NADP oxidoreductaseL glutamyl tRNAGlu forming, EC 1.2.1.70
   NADPH + H+ + L-Glutamyl-tRNA-Glu ⇌ NADP + L-Glutamate1-semialdehyde + tRNA-Glu  (cytosol_0)
   Genes: fig|198214.7.peg.1430

Genes: fig|198214.7.peg.4793, fig|198214.7.peg.4572, fig|198214.7.peg.4571, fig|198214.7.peg.1493, fig|198214.7.peg.2941, fig|198214.7.peg.285, fig|198214.7.peg.2467, fig|198214.7.peg.69, fig|198214.7.peg.706, fig|198214.7.peg.4640, fig|198214.7.peg.424, fig|198214.7.peg.750, fig|198214.7.peg.2974, fig|198214.7.peg.2466, fig|198214.7.peg.887, fig|198214.7.peg.2465, fig|198214.7.peg.1430, fig|198214.7.peg.482